AGORA2 Klebsiella pneumoniae 342: Miscellaneous
Organism: Klebsiella pneumoniae 342
19 reactions and 60 genes.
Reactions are grouped by the subsystem they have in other AGORA2 strains.

- 2-Oxoaldehyde + H2O + NAD+ <-> 2-Oxocarboxylate + 2 H+ + NADH in the cytoplasm. 2-Oxoaldehyde:NAD+ 2-oxidoreductase, encoded by WP_012542950.1.
- 2-Oxocarboxylate + H+ <-> Aldehyde + CO2 in the cytoplasm. 2-Oxo-acid carboxy-lyase, encoded by KPK_RS06770.
- Primary alcohol + NAD+ <-> Aldehyde + H+ + NADH in the cytoplasm. primary_alcohol:NAD+ oxidoreductase, encoded by KPK_RS10110 or WP_012543067.1 or WP_012540363.1 or KPK_RS11130 or WP_050774485.1 or WP_012541459.1 or KPK_RS13140 or KPK_RS00345 or WP_012541772.1 or WP_041165372.1 or KPK_RS01175 or WP_012541151.1 or KPK_RS23615 or WP_012967962.1 or KPK_RS11965 or WP_012542063.1 or WP_009486244.1.
- ADP + beta-L-Aldose 1-phosphate <-> ADP-aldose + phosphate in the cytoplasm. ADP:alpha-D-aldose-1-phosphate adenylyltransferase, encoded by WP_008806226.1.
- Amide + H2O <-> R total + Ammonium in the cytoplasm. Amide hydrolase, encoded by WP_032730202.1 or WP_008807667.1 or KPK_RS25810 or WP_012543260.1 or WP_012541192.1 or KPK_RS14330 or KPK_RS08710 or KPK_RS12635 or WP_023297456.1.
- 2,3-bisphosphonato-D-glycerate(5-) + ATP + H+ <-> ADP + Cyclic 2,3-bisphospho-D-glycerate + phosphate in the cytoplasm. cyclic 2,3-diphosphoglycerate synthase, encoded by KPK_RS04905 or WP_008806222.1.
- L-arginine + Glyceraldehyde 3-phosphate <-> H+ + L-N2-(2-Carboxyethyl)arginine + phosphate in the cytoplasm. D-Glyceraldehyde 3-phosphate phosphatase, encoded by WP_008806645.1 or KPK_RS02555.
- CO2 + H2O <-> H+ + Bicarbonate in the cytoplasm. Carboxylic Acid Dissociation (EC 4.2.1.1), encoded by WP_012543065.1 or KPK_RS21830 or KPK_RS23605 or KPK_RS11125 or WP_008804599.1 or WP_012540163.1 or WP_008805724.1 or WP_012542521.1 or WP_012542834.1.
- Peptidylproline-(Omega=0) <-> Peptidylproline-(Omega=180) in the cytoplasm. Peptidylproline Cis-Trans-Isomerase (EC 5.2.1.8), encoded by WP_012542686.1 or WP_012540429.1.
- Protein-L-Cysteine + Dna-Containing-6-O-Methylguanine <-> Protein-S-Methyl-L-Cysteine + Dna-Containing-Guanine in the cytoplasm. Methylated-DNA-[Protein]-Cysteine S-Methyltransferase (EC 2.1.1.63), encoded by WP_012541569.1.
- N-Substituted-Aminoacyl-tRNA + H2O -> N-Substituted-Amino-Acid + tRNA in the cytoplasm. Aminoacyl-tRNA Aminoacylhydrolase (EC 3.1.1.29), encoded by KPK_RS25460.
- Peptide-L-Aspartate + 2-Oxoglutarate + O2 -> Peptide-3-Hydroxy-L-Aspartate + CO2 + Succinate in the cytoplasm. Peptide-L-Aspartate, 2-Oxoglutarate:Oxygen Oxidoreductase (3-Hydroxylating) (EC 1.14.11.16), encoded by WP_004183607.1 or WP_012541938.1 or KPK_RS16840 or KPK_RS14325.
- GTP + erythro-5-hydroxy-L-lysinium(1+) <-> 5-phosphonooxy-L-lysine + GDP in the cytoplasm. GTP:5-Hydroxy-L-Lysine O-Phosphotransferase (EC 2.7.1.81), encoded by WP_012540906.1.
- 2-Hydroxymethylnaphthalene + NAD+ <-> 2-Naphthaldehyde + H+ + NADH in the cytoplasm. alcohol:NAD+ oxidoreductase, encoded by WP_012541459.1 or WP_050774485.1 or KPK_RS11130 or KPK_RS10110 or WP_012543067.1 or WP_012540363.1 or KPK_RS23615 or KPK_RS01175 or WP_012541151.1 or WP_012541772.1 or WP_041165372.1 or KPK_RS13140 or KPK_RS00345 or KPK_RS11965 or WP_012967962.1 or WP_009486244.1 or WP_012542063.1.
- 1-Hydroxymethylnaphthalene + NAD+ <-> 1-Naphthaldehyde + H+ + NADH in the cytoplasm. alcohol:NAD+ oxidoreductase, encoded by WP_012967962.1 or KPK_RS11965 or WP_012542063.1 or WP_009486244.1 or KPK_RS10110 or WP_012540363.1 or WP_012543067.1 or KPK_RS11130 or WP_050774485.1 or WP_012541459.1 or KPK_RS00345 or KPK_RS13140 or WP_012541772.1 or WP_041165372.1 or KPK_RS01175 or WP_012541151.1 or KPK_RS23615.
- H2O + Phosphate monoester <-> H+ + alcohol + phosphate in the cytoplasm. Orthophosphoric-monoester phosphohydrolase (alkaline optimum), encoded by WP_008806746.1 or WP_012542365.1.
- NAD+ + Peptide diphthamide <-> H+ + Nicotinamide + Peptide N-(ADP-D-ribosyl)diphthamide in the cytoplasm. NAD+:peptide-diphthamide N-(ADP-D-ribosyl)transferase, encoded by KPK_RS22645 or WP_049163143.1.
- Hydrogen peroxide + methanol -> formaldehyde + 2 H2O in the cytoplasm. Peroxidase (Multiple Substrates) (EC 1.11.1.21, 1.11.1.6, 1.11.1.7), encoded by KPK_RS12110 or WP_012541432.1 or KPK_RS15255 or KPK_RS10695 or KPK_RS12110 or WP_012542258.1.
- Secondary alcohol + NAD+ <-> H+ + Ketone + NADH in the cytoplasm. Secondary_alcohol:NAD+ oxidoreductase, encoded by WP_009486244.1 or WP_012542063.1 or KPK_RS11965 or WP_012967962.1 or WP_012541151.1 or KPK_RS01175 or KPK_RS23615 or KPK_RS13140 or KPK_RS00345 or WP_041165372.1 or WP_012541772.1 or WP_050774485.1 or WP_012541459.1 or WP_012540363.1 or WP_012543067.1 or KPK_RS10110 or KPK_RS11130.

Genes: WP_012542950.1, WP_008806226.1, WP_032730202.1, WP_008807667.1, KPK_RS25810, WP_012543260.1, WP_012541192.1, KPK_RS14330, KPK_RS08710, KPK_RS12635, WP_023297456.1, KPK_RS04905, WP_008806222.1, WP_008806645.1, KPK_RS02555, WP_012543065.1, KPK_RS21830, KPK_RS23605, KPK_RS11125, WP_008804599.1, WP_012540163.1, WP_008805724.1, WP_012542521.1, WP_012542834.1, WP_012542686.1, WP_012540429.1, WP_012541569.1, KPK_RS25460, WP_004183607.1, WP_012541938.1, KPK_RS16840, KPK_RS14325, WP_012540906.1, KPK_RS06770, WP_012541459.1, WP_050774485.1, KPK_RS11130, KPK_RS10110, WP_012543067.1, WP_012540363.1, KPK_RS23615, KPK_RS01175, WP_012541151.1, WP_012541772.1, WP_041165372.1, KPK_RS13140, KPK_RS00345, KPK_RS11965, WP_012967962.1, WP_009486244.1, WP_012542063.1, WP_008806746.1, WP_012542365.1, KPK_RS22645, WP_049163143.1, KPK_RS12110, WP_012541432.1, KPK_RS15255, KPK_RS10695, WP_012542258.1